Citric Acid Cycle in an organism that the file does not name
Subsystem of combine_halo_meta100_iML1515_gap_fill_with_core_biomass_without_missing_genes (Halo-GEM), a genome-scale metabolic model of an organism that the file does not name. It holds 6 reactions and 12 genes.

reaction | equation | compartment | EC | gene rule | PMID
Citrate synthase | acetyl-CoA + oxaloacetate + H2O -> citrate + coenzyme A + H+ | cytosol | 2.3.3.1, 2.3.3.16, 2.3.3.3 | g3026 | -
Aconitase (half-reaction A, Citrate hydro-lyase) | citrate <-> cis-aconitate + H2O | cytosol | 4.2.1.3 | g3230 or g3689 or g3688 or g1297 | -
Aconitase (half-reaction B, Isocitrate hydro-lyase) | cis-aconitate + H2O <-> Isocitrate | cytosol | 4.2.1.3 | g3689 or g1297 | -
Fumarase | fumarate + H2O <-> (S)-malate | cytosol | 4.2.1.2 | g3660 or g3905 | -
2-Oxogluterate dehydrogenase | 2-oxoglutarate + coenzyme A + NAD+ -> CO2 + NADH + succinyl-CoA | cytosol | 1.2.1.52, 1.2.4.2, 1.8.1.4, 2.3.1.61 | g3031 and g3032 and g3033 | -
Succinyl-CoA synthetase (ADP-forming) | ATP + coenzyme A + succinate <-> ADP + phosphate + succinyl-CoA | cytosol | 6.2.1.5 | g3034 and g3035 | -

Genes: g3026, g3660, g3905, g3031, g3032, g3033, g3034, g3035, g3230, g3689, g3688, g1297